# Biosynthesis of nucleotide sugars - Proteus hauseri
KEGG pathway phau01250
Organism: Proteus hauseri (Prokaryotes > Bacteria > Enterobacteria > Proteus)
Projected from a reference pathway through KEGG orthologs, so not all of it need apply to this organism.
Class: Pathway map

UDP-MurNAc biosynthesis, Fru-6P => UDP-MurNAc (module M00995, complete in this genome):
Step 1: D-Fructose 6-phosphate => D-Glucosamine 6-phosphate. L-Glutamine + D-Fructose 6-phosphate <=> L-Glutamate + D-Glucosamine 6-phosphate (R00768, EC 2.6.1.16). Catalysed by glutamine---fructose-6-phosphate transaminase (isomerizing): glmS (PH4a_06870).
Step 2: D-Glucosamine 6-phosphate => alpha-D-Glucosamine 1-phosphate. alpha-D-Glucosamine 1-phosphate <=> D-Glucosamine 6-phosphate (R02060, EC 5.4.2.10). Catalysed by phosphoglucosamine mutase: PH4a_08520.
Step 3: alpha-D-Glucosamine 1-phosphate => N-Acetyl-alpha-D-glucosamine 1-phosphate. Acetyl-CoA + alpha-D-Glucosamine 1-phosphate <=> CoA + N-Acetyl-alpha-D-glucosamine 1-phosphate (R05332, EC 2.3.1.157). Catalysed by bifunctional UDP-N-acetylglucosamine pyrophosphorylase / glucosamine-1-phosphate N-acetyltransferase: glmU (PH4a_06865).
Step 4: N-Acetyl-alpha-D-glucosamine 1-phosphate => UDP-N-acetyl-alpha-D-glucosamine. UTP + N-Acetyl-alpha-D-glucosamine 1-phosphate <=> Diphosphate + UDP-N-acetyl-alpha-D-glucosamine (R00416, EC 2.7.7.23). Catalysed by bifunctional UDP-N-acetylglucosamine pyrophosphorylase / glucosamine-1-phosphate N-acetyltransferase: glmU.
Step 5: UDP-N-acetyl-alpha-D-glucosamine => UDP-N-acetyl-3-(1-carboxyvinyl)-D-glucosamine. Phosphoenolpyruvate + UDP-N-acetyl-alpha-D-glucosamine <=> UDP-N-acetyl-3-(1-carboxyvinyl)-D-glucosamine + Orthophosphate (R00660, EC 2.5.1.7). Catalysed by UDP-N-acetylglucosamine 1-carboxyvinyltransferase: murA (PH4a_09735).
Step 6: UDP-N-acetyl-3-(1-carboxyvinyl)-D-glucosamine => UDP-N-acetylmuramate. UDP-N-acetylmuramate + NAD+ <=> UDP-N-acetyl-3-(1-carboxyvinyl)-D-glucosamine + NADH + H+ (R03191, EC 1.3.1.98). Catalysed by UDP-N-acetylmuramate dehydrogenase: murB (PH4a_07665). Alternatively: UDP-N-acetylmuramate + NADP+ <=> UDP-N-acetyl-3-(1-carboxyvinyl)-D-glucosamine + NADPH + H+ (R03192, EC 1.3.1.98). Catalysed by UDP-N-acetylmuramate dehydrogenase: murB.

ADP-LDmanHep biosynthesis, sedoheptulose-7P => ADP-LDmanHep (module M00064, complete in this genome):
Step 1: Sedoheptulose 7-phosphate <=> D-glycero-beta-D-manno-Heptose 7-phosphate (R05645, EC 5.3.1.28). Catalysed by D-sedoheptulose 7-phosphate isomerase: gmhA (PH4a_11455).
Step 2: D-glycero-beta-D-manno-Heptose 7-phosphate => D-glycero-beta-D-manno-Heptose 1,7-bisphosphate. ATP + D-glycero-beta-D-manno-Heptose 7-phosphate <=> ADP + D-glycero-beta-D-manno-Heptose 1,7-bisphosphate (R05646, EC 2.7.1.167). Catalysed by D-beta-D-heptose 7-phosphate kinase / D-beta-D-heptose 1-phosphate adenosyltransferase: PH4a_04030.
Step 3: D-glycero-beta-D-manno-Heptose 1,7-bisphosphate => D-glycero-beta-D-manno-Heptose 1-phosphate. D-glycero-beta-D-manno-Heptose 1,7-bisphosphate + H2O <=> D-glycero-beta-D-manno-Heptose 1-phosphate + Orthophosphate (R05647, EC 3.1.3.82). Catalysed by D-glycero-D-manno-heptose 1,7-bisphosphate phosphatase: PH4a_03545.
Step 4: D-glycero-beta-D-manno-Heptose 1-phosphate => ADP-D-glycero-beta-D-manno-heptose. ATP + D-glycero-beta-D-manno-Heptose 1-phosphate <=> Diphosphate + ADP-D-glycero-beta-D-manno-heptose (R05644, EC 2.7.7.70). Catalysed by D-beta-D-heptose 7-phosphate kinase / D-beta-D-heptose 1-phosphate adenosyltransferase: PH4a_04030.
Step 5: ADP-D-glycero-beta-D-manno-heptose <=> ADP-L-glycero-beta-D-manno-heptose (R05176, EC 5.1.3.20). Catalysed by ADP-L-glycero-D-manno-heptose 6-epimerase: PH4a_07290.

CMP-KDO biosynthesis, ribulose-5P => CMP-KDO (module M00063, complete in this genome):
Step 1: D-Ribulose 5-phosphate => D-Arabinose 5-phosphate. D-Arabinose 5-phosphate <=> D-Ribulose 5-phosphate (R01530, EC 5.3.1.13). Catalysed by arabinose-5-phosphate isomerase: PH4a_09695.
Step 2: D-Arabinose 5-phosphate => 3-Deoxy-D-manno-octulosonate 8-phosphate. 3-Deoxy-D-manno-octulosonate 8-phosphate + Orthophosphate <=> Phosphoenolpyruvate + D-Arabinose 5-phosphate + H2O (R03254, EC 2.5.1.55). Catalysed by 2-dehydro-3-deoxyphosphooctonate aldolase (KDO 8-P synthase): PH4a_16335.
Step 3: 3-Deoxy-D-manno-octulosonate 8-phosphate => 3-Deoxy-D-manno-octulosonate. 3-Deoxy-D-manno-octulosonate 8-phosphate + H2O <=> 3-Deoxy-D-manno-octulosonate + Orthophosphate (R03350, EC 3.1.3.45). Catalysed by 3-deoxy-D-manno-octulosonate 8-phosphate phosphatase (KDO 8-P phosphatase): PH4a_09690.
Step 4: 3-Deoxy-D-manno-octulosonate => CMP-3-deoxy-D-manno-octulosonate. CTP + 3-Deoxy-D-manno-octulosonate <=> Diphosphate + CMP-3-deoxy-D-manno-octulosonate (R03351, EC 2.7.7.38). Catalysed by 3-deoxy-manno-octulosonate cytidylyltransferase (CMP-KDO synthetase): PH4a_13095.

dTDP-D-Fuc4NAc biosynthesis, Glc-1P => dTDP-D-Fuc4NAc (module M01025, complete in this genome):
Step 1: D-Glucose 1-phosphate => dTDP-glucose. dTTP + D-Glucose 1-phosphate <=> Diphosphate + dTDP-glucose (R02328, EC 2.7.7.24). Catalysed by glucose-1-phosphate thymidylyltransferase: rfbA (PH4a_07395), rfbA (PH4a_08055).
Step 2: dTDP-glucose => dTDP-4-oxo-6-deoxy-D-glucose. dTDP-glucose <=> dTDP-4-oxo-6-deoxy-D-glucose + H2O (R06513, EC 4.2.1.46). Catalysed by dTDP-glucose 4,6-dehydratase: PH4a_08050.
Step 3: dTDP-4-oxo-6-deoxy-D-glucose => dTDP-4-amino-4,6-dideoxy-D-galactose. dTDP-4-amino-4,6-dideoxy-D-galactose + 2-Oxoglutarate <=> dTDP-4-oxo-6-deoxy-D-glucose + L-Glutamate (R04438, EC 2.6.1.59). Catalysed by dTDP-4-amino-4,6-dideoxygalactose transaminase: PH4a_08065.
Step 4: dTDP-4-amino-4,6-dideoxy-D-galactose => dTDP-4-acetamido-4,6-dideoxy-alpha-D-galactose. Acetyl-CoA + dTDP-4-amino-4,6-dideoxy-D-galactose <=> CoA + dTDP-4-acetamido-4,6-dideoxy-alpha-D-galactose (R10142, EC 2.3.1.210). Catalysed by dTDP-4-amino-4,6-dideoxy-D-galactose acyltransferase: PH4a_08060.

UDP-Gal biosynthesis, Gal => UDP-Gal (module M00554, complete in this genome):
Step 1: alpha-D-Galactose => alpha-D-Galactose 1-phosphate. ATP + alpha-D-Galactose <=> ADP + alpha-D-Galactose 1-phosphate (R01092, EC 2.7.1.6). Catalysed by galactokinase: PH4a_01910.
Step 2: alpha-D-Galactose 1-phosphate => UDP-alpha-D-galactose. UDP-glucose + alpha-D-Galactose 1-phosphate <=> D-Glucose 1-phosphate + UDP-alpha-D-galactose (R00955, EC 2.7.7.12). Catalysed by UDPglucose--hexose-1-phosphate uridylyltransferase: PH4a_01915.

UDP-GlcA/GalA biosynthesis, UDP-Glc => UDP-GlcA => UDP-GalA (module M00999, complete in this genome):
Step 1: UDP-glucose => UDP-glucuronate. UDP-glucose + H2O + 2 NAD+ <=> UDP-glucuronate + 2 NADH + 2 H+ (R00286, EC 1.1.1.22). Catalysed by UDPglucose 6-dehydrogenase: PH4a_07355.
Step 2: UDP-glucuronate <=> UDP-D-galacturonate (R01385, EC 5.1.3.6). Catalysed by UDP-glucuronate 4-epimerase: PH4a_16770.

UDP-ManNAcA biosynthesis, UDP-GlcNAc => UDP-ManNAcA (module M01014, complete in this genome):
Step 1: UDP-N-acetyl-alpha-D-glucosamine <=> UDP-N-acetyl-D-mannosamine (R00420, EC 5.1.3.14). Catalysed by UDP-N-acetylglucosamine 2-epimerase (non-hydrolysing): PH4a_08040.
Step 2: UDP-N-acetyl-D-mannosamine => UDP-N-acetyl-D-mannosaminouronate. UDP-N-acetyl-D-mannosamine + 2 NAD+ + H2O <=> UDP-N-acetyl-D-mannosaminouronate + 2 NADH + 2 H+ (R03317, EC 1.1.1.336). Catalysed by UDP-N-acetyl-D-mannosaminuronic acid dehydrogenase: PH4a_08045.

Und-P-alpha-L-Ara4N biosynthesis, UDP-Glc => UDP-L-Ara4FN => Und-P-alpha-L-Ara4N (module M00761, partly present):
Step 1: UDP-glucose => UDP-glucuronate. Reaction R00286 (PH4a_07355), as in step 1 of module M00999.
Step 2: UDP-glucuronate => UDP-L-Ara4O. UDP-glucuronate + NAD+ <=> UDP-L-Ara4O + CO2 + NADH + H+ (R07658, EC 1.1.1.305). Catalysed by UDP-4-amino-4-deoxy-L-arabinose formyltransferase / UDP-glucuronic acid dehydrogenase (UDP-4-keto-hexauronic acid decarboxylating): PH4a_14255.
Step 3: UDP-L-Ara4O => UDP-L-Ara4N. UDP-L-Ara4O + L-Glutamate <=> UDP-L-Ara4N + 2-Oxoglutarate (R07659, EC 2.6.1.87). Catalysed by UDP-4-amino-4-deoxy-L-arabinose-oxoglutarate aminotransferase: PH4a_14245.
Step 4: UDP-L-Ara4N => UDP-L-Ara4FN. 10-Formyltetrahydrofolate + UDP-L-Ara4N <=> Tetrahydrofolate + UDP-L-Ara4FN (R07660, EC 2.1.2.13). Catalysed by UDP-4-amino-4-deoxy-L-arabinose formyltransferase / UDP-glucuronic acid dehydrogenase (UDP-4-keto-hexauronic acid decarboxylating): PH4a_14255.
Step 5: UDP-L-Ara4FN => Undecaprenyl phosphate alpha-L-Ara4FN. UDP-L-Ara4FN + di-trans,poly-cis-Undecaprenyl phosphate <=> Undecaprenyl phosphate alpha-L-Ara4FN + UDP (R07661, EC 2.4.2.53). Catalysed by undecaprenyl-phosphate 4-deoxy-4-formamido-L-arabinose transferase: PH4a_14250.
Step 6: Undecaprenyl phosphate alpha-L-Ara4FN => Undecaprenyl phosphate alpha-L-Ara4N. Reaction R07662. No gene is listed for this step.

UDP-Glc biosynthesis, Glc => UDP-Glc (module M00549, partly present):
Step 1: alpha-D-Glucose => alpha-D-Glucose 6-phosphate. Reaction R01786 or R02189. No gene is listed for this step.
Step 2: alpha-D-Glucose 6-phosphate => D-Glucose 1-phosphate. D-Glucose 1-phosphate <=> alpha-D-Glucose 6-phosphate (R00959, EC 5.4.2.2). Catalysed by phosphoglucomutase: PH4a_12115.
Step 3: D-Glucose 1-phosphate => UDP-glucose. UTP + D-Glucose 1-phosphate <=> Diphosphate + UDP-glucose (R00289, EC 2.7.7.9). Catalysed by UTP--glucose-1-phosphate uridylyltransferase: galU (PH4a_16775).

GDP-DDmanHep biosynthesis, sedoheptulose-7P => GDP-DDmanHep (module M01028, partly present):
Step 1: Sedoheptulose 7-phosphate <=> D-glycero-alpha-D-manno-Heptose 7-phosphate (R09769, EC 5.3.1.28). Catalysed by D-sedoheptulose 7-phosphate isomerase: gmhA.
Step 2: D-glycero-alpha-D-manno-Heptose 7-phosphate => D-glycero-alpha-D-manno-Heptose 1,7-bisphosphate. Reaction R09770. No gene is listed for this step.
Step 3: D-glycero-alpha-D-manno-Heptose 1,7-bisphosphate => D-glycero-alpha-D-manno-Heptose 1-phosphate. D-glycero-alpha-D-manno-Heptose 1,7-bisphosphate + H2O <=> D-glycero-alpha-D-manno-Heptose 1-phosphate + Orthophosphate (R09771, EC 3.1.3.83). Catalysed by D-glycero-D-manno-heptose 1,7-bisphosphate phosphatase: PH4a_03545.
Step 4: D-glycero-alpha-D-manno-Heptose 1-phosphate => GDP-D-glycero-alpha-D-manno-heptose. Reaction R09772. No gene is listed for this step.

Further reactions:
1,6-Anhydro-N-acetyl-beta-muramate => N-Acetylmuramic acid 6-phosphate. ATP + 1,6-Anhydro-N-acetyl-beta-muramate + H2O <=> ADP + N-Acetylmuramic acid 6-phosphate (R12755, EC 2.7.1.170). Catalysed by anhydro-N-acetylmuramic acid kinase: PH4a_14510.
dTDP-4-amino-4,6-dideoxy-D-glucose => dTDP-4-acetamido-4,6-dideoxy-D-glucose. Acetyl-CoA + dTDP-4-amino-4,6-dideoxy-D-glucose <=> CoA + dTDP-4-acetamido-4,6-dideoxy-D-glucose (R10174, EC 2.3.1.209). Catalysed by dTDP-4-amino-4,6-dideoxy-D-glucose acyltransferase: PH4a_07375.
UDP-glucose <=> UDP-alpha-D-galactose (R00291, EC 5.1.3.2). Catalysed by UDP-glucose 4-epimerase: galE (PH4a_01920).
alpha-D-Glucose 6-phosphate <=> D-Fructose 6-phosphate (R13199, EC 5.3.1.9). Catalysed by glucose-6-phosphate isomerase: PH4a_05320.
D-Fructose => D-Fructose 6-phosphate. ATP + D-Fructose <=> ADP + D-Fructose 6-phosphate (R00760, EC 2.7.1.4). Catalysed by fructokinase: PH4a_03255.

Modules complete in this genome:
CMP-KDO biosynthesis, ribulose-5P => CMP-KDO (M00063)
ADP-LDmanHep biosynthesis, sedoheptulose-7P => ADP-LDmanHep (M00064)
UDP-Gal biosynthesis, Gal => UDP-Gal (M00554)
UDP-GlcNAc biosynthesis, prokaryotes, Fru-6P => UDP-GlcNAc (M00909)
UDP-MurNAc biosynthesis, Fru-6P => UDP-MurNAc (M00995)
UDP-GlcA/GalA biosynthesis, UDP-Glc => UDP-GlcA => UDP-GalA (M00999)
UDP-ManNAcA biosynthesis, UDP-GlcNAc => UDP-ManNAcA (M01014)
dTDP-D-Fuc4NAc biosynthesis, Glc-1P => dTDP-D-Fuc4NAc (M01025)
